Cardiolipin Biosynthesis CL(18:4(6Z,9Z,12Z,15Z)/14:0/22:6(4Z,7Z,10Z,13Z,16Z,19Z)/20:3(11Z,14Z,17Z)) (SMP0659574)

Organism: Rattus norvegicus
Category: Metabolite Pathway / Metabolic

Summary:
Cardiolipin (CL) is an important component of the inner mitochondrial membrane where it constitutes about 20% of the total lipid composition. It is essential for the optimal function of numerous enzymes that are involved in mitochondrial energy metabolism (Wikipedia). Cardiolipin biosynthesis occurs mainly in the mitochondria, but there also exists an alternative synthesis route for CDP-diacylglycerol that takes place in the endoplasmic reticulum. This second route may supplement this pathway. All membrane-localized enzymes are coloured dark green in the image. First, dihydroxyacetone phosphate (or glycerone phosphate) from glycolysis is used by the cytosolic enzyme glycerol-3-phosphate dehydrogenase [NAD(+)] to synthesize sn-glycerol 3-phosphate. Second, the mitochondrial outer membrane enzyme glycerol-3-phosphate acyltransferase esterifies an acyl-group to the sn-1 position of sn-glycerol 3-phosphate to form 1-acyl-sn-glycerol 3-phosphate (lysophosphatidic acid or LPA). Third, the enzyme 1-acyl-sn-glycerol-3-phosphate acyltransferase converts LPA into phosphatidic acid (PA or 1,2-diacyl-sn-glycerol 3-phosphate) by esterifying an acyl-group to the sn-2 position of the glycerol backbone. PA is then transferred to the inner mitochondrial membrane to continue cardiolipin synthesis. Fourth, magnesium-dependent phosphatidate cytidylyltransferase catalyzes the conversion of PA into CDP-diacylglycerol. Fifth, CDP-diacylglycerol--glycerol-3-phosphate 3-phosphatidyltransferase synthesizes phosphatidylglycerophosphate (PGP). Sixth, phosphatidylglycerophosphatase and protein-tyrosine phosphatase dephosphorylates PGP to form phosphatidylglycerol (PG). Last, cardiolipin synthase catalyzes the synthesis of cardiolipin by transferring a phosphatidyl group from a second CDP-diacylglycerol to PG. It requires a divalent metal cation cofactor.

References:
PMID 15057822, PMID 22673903, PMID 15489334, PMID 15632090